Cardiolipin Biosynthesis CL(11:0/16:0/a-17:0/i-20:0) (SMP0259176)

Organism: Mus musculus
Category: Metabolite Pathway / Metabolic

Description:
Cardiolipin (CL) is an important component of the inner mitochondrial membrane where it constitutes about 20% of the total lipid composition. It is essential for the optimal function of numerous enzymes that are involved in mitochondrial energy metabolism (Wikipedia). Cardiolipin biosynthesis occurs mainly in the mitochondria, but there also exists an alternative synthesis route for CDP-diacylglycerol that takes place in the endoplasmic reticulum. This second route may supplement this pathway. All membrane-localized enzymes are coloured dark green in the image. First, dihydroxyacetone phosphate (or glycerone phosphate) from glycolysis is used by the cytosolic enzyme glycerol-3-phosphate dehydrogenase [NAD(+)] to synthesize sn-glycerol 3-phosphate. Second, the mitochondrial outer membrane enzyme glycerol-3-phosphate acyltransferase esterifies an acyl-group to the sn-1 position of sn-glycerol 3-phosphate to form 1-acyl-sn-glycerol 3-phosphate (lysophosphatidic acid or LPA). Third, the enzyme 1-acyl-sn-glycerol-3-phosphate acyltransferase converts LPA into phosphatidic acid (PA or 1,2-diacyl-sn-glycerol 3-phosphate) by esterifying an acyl-group to the sn-2 position of the glycerol backbone. PA is then transferred to the inner mitochondrial membrane to continue cardiolipin synthesis. Fourth, magnesium-dependent phosphatidate cytidylyltransferase catalyzes the conversion of PA into CDP-diacylglycerol. Fifth, CDP-diacylglycerol--glycerol-3-phosphate 3-phosphatidyltransferase synthesizes phosphatidylglycerophosphate (PGP). Sixth, phosphatidylglycerophosphatase and protein-tyrosine phosphatase dephosphorylates PGP to form phosphatidylglycerol (PG). Last, cardiolipin synthase catalyzes the synthesis of cardiolipin by transferring a phosphatidyl group from a second CDP-diacylglycerol to PG. It requires a divalent metal cation cofactor.

Proteins:
Glycerol-3-phosphate dehydrogenase [NAD(+)], cytoplasmic (Gpd1, P13707); Glycerol-3-phosphate dehydrogenase [NAD(+)], cytoplasmic (Gpd1, Q5DTS5); 1-Acyl-sn-glycerol-3-phosphate acyltransferase epsilon (Agpat5, Q9D1E8); 1-acyl-sn-glycerol-3-phosphate acyltransferase epsilon (Agpat5, Q8CGN6); Phosphatidate cytidylyltransferase 2 (Cds2, Q99L43); Phosphatidate cytidylyltransferase 2 (Cds2, Q6NSU1); CDP-diacylglycerol--glycerol-3-phosphate 3-phosphatidyltransferase, mitochondrial (Pgs1, Q8BHF7); CDP-diacylglycerol--glycerol-3-phosphate 3-phosphatidyltransferase, mitochondrial (Pgs1, Q8R4R7); Phosphatidylglycerophosphatase and protein-tyrosine phosphatase 1 (Ptpmt1, Q66GT5); Phosphatidylglycerophosphatase and protein-tyrosine phosphatase 1 (Ptpmt1, Q9D622); Glycerol-3-phosphate acyltransferase; Cardiolipin synthase

Genes in the diagram:
Gpam, Crls1

Metabolites:
CDP-DG(a-17:0/i-20:0); Coenzyme A; Cytidine monophosphate; Cytidine triphosphate; Dihydroxyacetone phosphate; Glycerol 3-phosphate; Hydrogen Ion; NAD; NADH; PG(16:0/16:0); Phosphate; Pyrophosphate; Undecanoyl-CoA; Water

Reactions among these elements:
1. Dihydroxyacetone phosphate + NADH => Glycerol 3-phosphate + NAD; catalyst: Glycerol-3-phosphate dehydrogenase [NAD(+)], cytoplasmic (Gpd1)

References:
PMID 3027100, PMID 3755721, PMID 3015943, PMID 1721057, PMID 16682971, PMID 16141072